Central Metabolism in Prevotella oulorum JCM 14966
Subsystem of EMBL GEMs Prevotella oulorum JCM 14966, a genome-scale metabolic model of Prevotella oulorum JCM 14966. It holds 4 reactions and 5 genes.
The model file names no subsystems; reactions are grouped by the subsystem or pathway that their identifiers have in BiGG, VMH, KEGG or MetaCyc, so a group may be only a fragment of its pathway.

- Menaquinone 8 [cytosol] + Succinate [cytosol] + 2 H+ [periplasm] -> Fumarate [cytosol] + 2 H+ [cytosol] + Menaquinol 8 [cytosol]. Fumarate reductase / succinate dehydrogenase (irreversible) (periplasmic, membrane potential dissipating), encoded by WP_004380527.1 and WP_025069956.1 and WP_025069957.1.
- Butanoyl-CoA <-> Isobutyryl-CoA in the cytosol. Isobutyryl-CoA mutase (EC 5.4.99.13), no gene assigned.
- Myo-Inositol + NAD+ -> H+ + NADH + 2-Inosose in the cytosol. Inositol 2-dehydrogenase (EC 1.1.1.18), encoded by WP_004379019.1.
- ATP + Phosphate + Pyruvate -> AMP + H+ + Phosphoenolpyruvate + Diphosphate in the cytosol. Pyruvate,phosphate dikinase. (EC 2.7.9.1), encoded by WP_025071333.1.